MetaCyc:pyrimidine deoxyribonucleotides de novo biosynthesis I in an organism or community that the file does not name
Subsystem of Model Exported from COBRA Toolbox (emilpaulitz/PCM), a genome-scale metabolic model of an organism or community that the file does not name. It holds 7 reactions and 1 gene.

reaction | equation | compartment | EC | gene rule | PMID
ATP:dTDP phosphotransferase | Adenosine 5-triphosphate + H+, proton + dTDP → Adenosine 5-diphosphate + dTTP | chloroplast | - | ATSus_1_5G61830 | -
ATP:dTDP phosphotransferase (reversible) | Adenosine 5-diphosphate + dTTP → Adenosine 5-triphosphate + H+, proton + dTDP | chloroplast | - | ATSus_1_5G61830 | -
ATP:dCDP phosphotransferase | Adenosine 5-triphosphate + H+, proton + dCDP → Adenosine 5-diphosphate + dCTP | chloroplast | - | ATSus_1_5G61830 | -
ATP:dCDP phosphotransferase (reversible) | Adenosine 5-diphosphate + dCTP → Adenosine 5-triphosphate + H+, proton + dCDP | chloroplast | - | ATSus_1_5G61830 | -
ATP:dUDP phosphotransferase | Adenosine 5-triphosphate + dUDP → Adenosine 5-diphosphate + dUTP | chloroplast | - | ATSus_1_5G61830 | -
ATP:dUDP phosphotransferase (reversible) | Adenosine 5-diphosphate + dUTP → Adenosine 5-triphosphate + dUDP | chloroplast | - | ATSus_1_5G61830 | -
dUTP nucleotidohydrolase | H2O, water + H+, proton + dUTP → Diphosphate, Pyrophosphate + dUMP | chloroplast | - | - | -